Exchange and demand reactions in Truepera radiovictrix DSM 17093
Subsystem of KBase model GCF_000092425.1, a genome-scale metabolic model of Truepera radiovictrix DSM 17093. It holds 93 reactions.

Boundary reactions, extracellular space, leaves the system: Gly-Gln; ARSENOBETAINE; Amylotriose; BET; Gly-Cys; L-Aspartate; Sulfoacetate; Deoxyguanosine; hexanesulfonate; Gly-Met; Taurine; Thymidine; Spermidine; Maltohexaose; L-Cysteate; Inosine; gly-asp-L; Vitamin B12; Butyro-betaine; Fumarate; Deoxycytidine; Gly-Phe; Thyminose; Glycerol-3-phosphate; Isethionate; Thiamin; Hg2+; Maltose; MOPS; Ala-His; Adenosine; Uridine; Cys-Gly; L-Valine; Ala-Gln; Cd2+; Cbl; L-alanylglycine; Ala-Leu; BIOT; L-Glutamate; L-Arabinose; Pb; Arsenate; CO2; Succinate; Vitamin B12r; Gly-Tyr; methanesulfonate; ala-L-asp-L; Gly-Leu; ala-L-glu-L; gly-glu-L; Cytidine; Deoxyadenosine; met-L-ala-L; Deoxyinosine; Xylose; L-Leucine; 4-Hydroxy-benzylalcohol; D-Ribose; Arsenite; gly-pro-L; Putrescine; L-Proline; Deoxyuridine; ethanesulfonate; Glycine; L-Isoleucine; L-Lactate; butanesulfonate; ala-L-Thr-L; crotonobetaine; gly-asn-L.
Boundary reactions, extracellular space, both ways: Ca2+; O2; H+; Sulfate; Cl-; Mn2+; fe3; K+; Co2+; Phosphate; Cu2+; Zn2+; Mg; D-Glucose; NH3; Na+; H2O.
Boundary reactions, cytosol, leaves the system: Biomass; glycogen(n-1).